One subsystem of MegaModel for ASV00041;seqs=738577;samples=964 from 1 members (ModelSEED/MicrobiomeNotebooks), a genome-scale metabolic model of an organism or community that the file does not name: 27 reactions and 12 genes.
The model file names no subsystems; reactions are grouped by the subsystem or pathway that their identifiers have in BiGG, VMH, KEGG or MetaCyc, so a group may be only a fragment of its pathway.

1. Endotoxin Synthesis (lauroyl transferase), EC 2.3.1.-
   Dodecanoyl-ACP (n-C12:0ACP) + KDO(2)-lipid IV(A) → KDO(2)-lipid IV(A) with laurate + acyl carrier protein  (cytosol)
   Genes: C8D73_RS07015 or C8D73_RS07075

2. UDP-N-acetylglucosamine acyltransferase, EC 2.3.1.129
   (R)-3-Hydroxytetradecanoyl-[acyl-carrier protein] + UDP-N-acetyl-alpha-D-glucosamine(2-) ⇌ UDP-3-O-(3-hydroxytetradecanoyl)-N-acetylglucosamine + acyl carrier protein  (cytosol)
   Genes: C8D73_RS07060

3. UDP-3-O-acetylglucosamine deacetylase, EC 3.5.1.108
   H2O + UDP-3-O-(3-hydroxytetradecanoyl)-N-acetylglucosamine → Acetate + UDP-3-O-(3-hydroxytetradecanoyl)-D-glucosamine  (cytosol)
   Genes: C8D73_RS07070

4. UDP-3-O-(3-hydroxymyristoyl)glucosamine acyltransferase, EC 2.3.1.191
   UDP-3-O-(3-hydroxytetradecanoyl)-D-glucosamine + (R)-3-Hydroxytetradecanoyl-[acyl-carrier protein] → acyl carrier protein + H+ + UDP-2,3-bis(3-hydroxytetradecanoyl)glucosamine  (cytosol)
   Genes: C8D73_RS07080

5. Lipid A disaccaride synthase, EC 2.4.1.182
   2,3-Bis(3-hydroxytetradecanoyl)-beta-D-glucosaminyl 1-phosphate + UDP-2,3-bis(3-hydroxytetradecanoyl)glucosamine → Lipid A Disaccharide + H+ + UDP  (cytosol)
   Genes: C8D73_RS07050

6. Tetraacyldisaccharide 4kinase, EC 2.7.1.130
   ATP + Lipid A Disaccharide → ADP + H+ + 2,3,23-Tetrakis(beta-hydroxymyristoyl)-D-glucosaminyl-1,6-beta-D-glucosamine 1,4-bisphosphate  (cytosol)

7. 3-deoxy-D-manno-octulosonic acid transferase, EC 2.4.99.12
   2,3,23-Tetrakis(beta-hydroxymyristoyl)-D-glucosaminyl-1,6-beta-D-glucosamine 1,4-bisphosphate + CMP-3-deoxy-D-manno-octulosonate → CMP + H+ + KDO-lipid IV(A)  (cytosol)

8. UDP-sugar hydrolase, EC 3.6.1.45
   H2O + UDP-2,3-bis(3-hydroxytetradecanoyl)glucosamine → 2 H+ + 2,3-Bis(3-hydroxytetradecanoyl)-beta-D-glucosaminyl 1-phosphate + UMP  (cytosol)

9. Endotoxin Synthesis (myristoyl transferase), EC 2.3.1.-
   KDO(2)-lipid IV(A) with laurate + Myristoyl-ACP (n-C14:0ACP) → KDO(2)-lipid (A) + acyl carrier protein  (cytosol)

10. heptosyltransferase I (LPS core synthesis), EC 2.4.1.-
   ADP-L-glycero-D-manno-heptose + KDO(2)-lipid (A) → heptosyl-kdo2-lipidA + ADP + H+  (cytosol)
   Genes: C8D73_RS04220

11. heptosyltransferase II (LPS core synthesis), EC 2.4.1.-
   ADP-L-glycero-D-manno-heptose + heptosyl-kdo2-lipidA → ADP + H+ + heptosyl-heptosyl-kdo2-lipidA  (cytosol)
   Genes: C8D73_RS04215

12. LPS heptose kinase I (LPS core synthesis), EC 2.7.1.166
   heptosyl-heptosyl-kdo2-lipidA + ATP → phospho-heptosyl-heptosyl-kdo2-lipidA + ADP + H+  (cytosol)

13. heptosyltransferase III (LPS core synthesis), EC 2.4.1.-
   ADP-L-glycero-D-manno-heptose + phospho-heptosyl-heptosyl-kdo2-lipidA → ADP + H+ + heptosyl-phospho-heptosyl-heptosyl-kdo2-lipidA  (cytosol)

14. LPS heptose kinase II (LPS core synthesis), EC 2.7.1.167
   heptosyl-phospho-heptosyl-heptosyl-kdo2-lipidA + ATP → phospho-heptosyl-phospho-heptosyl-heptosyl-kdo2-lipidA + ADP + H+  (cytosol)

15. 3-deoxy-D-manno-octulosonic acid transferase III (LPS core biosynthesis), EC 2.4.99.12
   CMP-3-deoxy-D-manno-octulosonate + phospho-heptosyl-phospho-heptosyl-heptosyl-kdo2-lipidA → kdo-phospho-heptosyl-phospho-heptosyl-heptosyl-kdo2-lipidA + CMP + H+  (cytosol)

16. rhamnosyltransferase I (LPS core biosynthesis), EC 2.4.1.-
   dTDP-L-rhamnose + kdo-phospho-heptosyl-phospho-heptosyl-heptosyl-kdo2-lipidA → dTDP + H+ + inner core oligosaccharide lipid A (E coli)  (cytosol)

17. glucosyltransferase I (LPS core synthesis), EC 2.4.1.-
   inner core oligosaccharide lipid A (E coli) + UDPglucose → glucosyl-inner core oligosaccharide lipid A + H+ + UDP  (cytosol)

18. galactosyltransferase I (LPS core synthesis), EC 2.4.1.-
   glucosyl-inner core oligosaccharide lipid A + UDPglucose → galactosyl-glucosyl-inner core oligosaccharide lipid A + H+ + UDP  (cytosol)

19. glucosyltransferase II (LPS core synthesis), EC 2.4.1.-
   galactosyl-glucosyl-inner core oligosaccharide lipid A + UDPglucose → glucosyl-galactosyl-glucosyl-inner core oligosaccharide lipid A + H+ + UDP  (cytosol)

20. glucosyltransferase III (LPS core synthesis), EC 2.4.1.-
   glucosyl-galactosyl-glucosyl-inner core oligosaccharide lipid A + UDPglucose → glucosyl-glucosyl-galactosyl-glucosyl-inner core oligosaccharide lipid A + H+ + UDP  (cytosol)

21. heptosyltransferase IV (LPS core synthesis), EC 2.4.1.56
   ADP-L-glycero-D-manno-heptose + glucosyl-glucosyl-galactosyl-glucosyl-inner core oligosaccharide lipid A → core oligosaccharide lipid A + ADP + H+  (cytosol)

22. D-glycero-D-manno-heptose 7-phosphate kinase, EC 2.7.1.167, 2.7.7.70
   D-Glycero-D-manno-heptose 7-phosphate + ATP → D-Glycero-D-manno-heptose 1,7-bisphosphate + ADP + H+  (cytosol)

23. D-glycero-D-manno-heptose 1,7-bisphosphate phosphatase, EC 3.1.3.82, 3.1.3.83
   D-Glycero-D-manno-heptose 1,7-bisphosphate + H2O → D-Glycero-D-manno-heptose 1-phosphate + phosphate  (cytosol)
   Genes: C8D73_RS04225

24. D-glycero-D-manno-hepose 1-phosphate adenyltransferase, EC 2.7.1.167, 2.7.7.70
   D-Glycero-D-manno-heptose 1-phosphate + ATP + H+ → ADP-D-glycero-D-manno-heptose + Diphosphate  (cytosol)

25. ADP-D-glycero-D-manno-heptose epimerase, EC 5.1.3.20
   ADP-D-glycero-D-manno-heptose → ADP-L-glycero-D-manno-heptose  (cytosol)
   Genes: C8D73_RS04230

26. 3-deoxy-manno-octulosonate-8-phosphatase, EC 3.1.3.45
   3-Deoxy-D-manno-octulosonate 8-phosphate + H2O → 3-Deoxy-D-manno-2-octulosonate + phosphate  (cytosol)
   Genes: C8D73_RS07020

27. 3-deoxy-manno-octulosonate cytidylyltransferase, EC 2.7.7.38
   3-Deoxy-D-manno-2-octulosonate + CTP → CMP-3-deoxy-D-manno-octulosonate + Diphosphate  (cytosol)
   Genes: C8D73_RS07035

Genes: C8D73_RS04230, C8D73_RS07015, C8D73_RS07075, C8D73_RS04225, C8D73_RS04220, C8D73_RS04215, C8D73_RS07035, C8D73_RS07020, C8D73_RS07050, C8D73_RS07080, C8D73_RS07060, C8D73_RS07070

Subsystem: Lipopolysaccharide Biosynthesis / Recycling